KBase model GCF_000327045.1: Cysteine and methionine metabolism
Organism: Thioflavicoccus mobilis 8321
15 reactions and 17 genes.
The model file names no subsystems; reactions are grouped by the subsystem or pathway that their identifiers have in BiGG, VMH, KEGG or MetaCyc, so a group may be only a fragment of its pathway.

1. acetyl-CoA:L-serine O-acetyltransferase (rxn00423_c0), EC 2.3.1.30
   Acetyl-CoA + L-Serine → CoA + O-Acetyl-L-serine  (cytosol)
   Genes: THIMO_RS05070
   KEGG R00586

2. O3-acetyl-L-serine:hydrogen-sulfide 2-amino-2-carboxyethyltransferase (rxn00649_c0), EC 2.5.1.47, 2.5.1.65
   H2S + O-Acetyl-L-serine → Acetate + L-Cysteine  (cytosol)
   Genes: THIMO_RS04395 or THIMO_RS07710
   KEGG R00897

3. O-acetyl-L-homoserine:hydrogen sulfide S-(3-amino-3-carboxypropyl)transferase (rxn00952_c0), EC 2.5.1.49, 4.2.99.10
   H2S + O-Acetyl-L-homoserine → Acetate + Homocysteine  (cytosol)
   Genes: THIMO_RS13060 and THIMO_RS12630
   KEGG R01287

4. 5-Methyltetrahydropteroyltri-L-glutamate:L-homocysteine S-methyltransferase (rxn03052_c0), EC 2.1.1.14
   Homocysteine + 5-Methyltetrahydropteroyltri-L-glutamate ⇌ L-Methionine + Tetrahydropteroyltri-L-glutamate  (cytosol)
   Genes: THIMO_RS06960
   KEGG R04405

5. ATP:L-methionine S-adenosyltransferase (rxn00126_c0), EC 2.5.1.6
   H2O + ATP + L-Methionine → Phosphate + PPi + S-Adenosyl-L-methionine + H+  (cytosol)
   Genes: THIMO_RS10440
   KEGG R00177

6. S-adenosyl-L-methionine carboxy-lyase [(5-deoxy-5-adenosyl)(3-aminopropyl)methylsulfonium-forming] (rxn00127_c0), EC 4.1.1.50
   S-Adenosyl-L-methionine + H+ → CO2 + S-Adenosylmethioninamine  (cytosol)
   Genes: THIMO_RS05645
   KEGG R00178

7. S-Adenosylmethioninamine:putrescine 3-aminopropyltransferase (rxn01406_c0), EC 2.5.1.16
   Putrescine + S-Adenosylmethioninamine → H+ + 5-Methylthioadenosine + Spermidine  (cytosol)
   Genes: THIMO_RS00455
   KEGG R01920

8. S-methyl-5'-thioadenosine:phosphate S-methyl-5-thio-alpha-D-ribosyl-transferase (rxn01022_c0), EC 2.4.2.28
   Phosphate + 5-Methylthioadenosine ⇌ Adenine + methylthioribose-1-phosphate  (cytosol)
   Genes: THIMO_RS09085
   KEGG R01402

9. 5-Methylthio-5-deoxy-D-ribose-1-phosphate ketol-isomerase (rxn03057_c0), EC 5.3.1.23
   methylthioribose-1-phosphate ⇌ methylthioribulose-1-phosphate  (cytosol)
   Genes: THIMO_RS06175
   KEGG R04420

10. L-methionine:oxidized-thioredoxin S-oxidoreductase (rxn06077_c0), EC 1.8.4.13, 1.8.4.14
   H2O + L-Methionine + trdox ⇌ L-Methionine S-oxide + trdrd  (cytosol)
   Genes: THIMO_RS02135 and THIMO_RS05030
   KEGG R02025

11. O-acetyl-L-homoserine acetate-lyase (L-homocysteine forming) (rxn06078_c0)
   H2S2O3 + O-Acetyl-L-homoserine + trdrd → Acetate + H+ + Sulfite + Homocysteine + trdox  (cytosol)
   Genes: THIMO_RS13060 and THIMO_RS12630
   KEGG R02026

12. 5-Methyltetrahydrofolate:L-homocysteine S-methyltransferase (rxn00693_c0), EC 2.1.1.13
   Homocysteine + 5-Methyltetrahydrofolate ⇌ L-Methionine + Tetrahydrofolate  (cytosol)
   Genes: THIMO_RS02335
   KEGG R00946

13. S-Adenosyl-L-homocysteine hydrolase (rxn00141_c0), EC 3.3.1.1
   H2O + S-Adenosyl-homocysteine ⇌ Homocysteine + Adenosine  (cytosol)
   Genes: THIMO_RS14080 and THIMO_RS10445
   KEGG R00192

14. Succinyl-CoA:L-homoserine O-succinyltransferase (rxn01304_c0), EC 2.3.1.46
   Succinyl-CoA + L-Homoserine → CoA + O-Succinyl-L-homoserine  (cytosol)
   Genes: THIMO_RS07530
   KEGG R01777

15. O4-succinyl-L-homoserine:hydrogen sulfide S-(3-amino-3-carboxypropyl)transferase (rxn05957_c0), EC 2.5.1.-, 2.5.1.48
   H2S + O-Succinyl-L-homoserine → Succinate + Homocysteine  (cytosol)
   Genes: THIMO_RS13060 and THIMO_RS12630
   KEGG R01288

Genes: THIMO_RS05070, THIMO_RS04395, THIMO_RS07710, THIMO_RS06175, THIMO_RS09085, THIMO_RS13060, THIMO_RS12630, THIMO_RS06960, THIMO_RS10440, THIMO_RS02135, THIMO_RS05030, THIMO_RS02335, THIMO_RS00455, THIMO_RS14080, THIMO_RS10445, THIMO_RS07530, THIMO_RS05645